modelKMX_PH20 (edkerk/pcSecYeastSpecies): Reactions with no subsystem (part 14 of 106)
Organism: an organism or community that the file does not name
17129 reactions and 738 genes.

2510. Tetradecanoyl-[acyl-carrier protein]:malonyl-[acyl-carrier-protein] C-acyltransferase (decarboxylating)
   carboxyacetyl-ACP + tetradecanoyl-[acp] => carbon dioxide + ACP1 + 3-oxohexadecanoyl-[acp]  (cytoplasm)
   Genes: KLMA_70219

2511. H2O[c]+tetradecanoyl-[acp][c]<=>ACP1[c]+myristate[c]
   H2O + tetradecanoyl-[acp] => H+ + ACP1 + myristate  (cytoplasm)
   Genes: KLMA_40526

2512. dodecanoyl-[acyl-carrier-protein]:malonyl-[acyl-carrier-protein] C-acyltransferase (decarboxylating)
   carboxyacetyl-ACP + dodecanoyl-[acp] => carbon dioxide + ACP1 + 3-oxotetradecanoyl-[acp]  (cytoplasm)
   Genes: KLMA_70184

2513. dodecanoyl-[acyl-carrier-protein]:malonyl-[acyl-carrier-protein] C-acyltransferase (decarboxylating)
   carboxyacetyl-ACP + dodecanoyl-[acp] => carbon dioxide + ACP1 + 3-oxotetradecanoyl-[acp]  (cytoplasm)
   Genes: KLMA_40526

2514. dodecanoyl-[acyl-carrier-protein]:malonyl-[acyl-carrier-protein] C-acyltransferase (decarboxylating)
   carboxyacetyl-ACP + dodecanoyl-[acp] => carbon dioxide + ACP1 + 3-oxotetradecanoyl-[acp]  (cytoplasm)
   Genes: KLMA_70219

2515. butyryl-[acyl-carrier protein]:malonyl-[acyl-carrier-protein] C-acyltransferase (decarboxylating)
   carboxyacetyl-ACP + butyryl-[acp] => carbon dioxide + ACP1 + 3-oxohexanoyl-[acp]  (cytoplasm)
   Genes: KLMA_70184

2516. butyryl-[acyl-carrier protein]:malonyl-[acyl-carrier-protein] C-acyltransferase (decarboxylating)
   carboxyacetyl-ACP + butyryl-[acp] => carbon dioxide + ACP1 + 3-oxohexanoyl-[acp]  (cytoplasm)
   Genes: KLMA_40526

2517. butyryl-[acyl-carrier protein]:malonyl-[acyl-carrier-protein] C-acyltransferase (decarboxylating)
   carboxyacetyl-ACP + butyryl-[acp] => carbon dioxide + ACP1 + 3-oxohexanoyl-[acp]  (cytoplasm)
   Genes: KLMA_70219

2518. hexanoyl-[acyl-carrier protein]:malonyl-[acyl-carrier-protein] C-acyltransferase (decarboxylating)
   carboxyacetyl-ACP + hexanoyl-[acp] => carbon dioxide + ACP1 + 3-oxooctanoyl-[acp]  (cytoplasm)
   Genes: KLMA_70184

2519. hexanoyl-[acyl-carrier protein]:malonyl-[acyl-carrier-protein] C-acyltransferase (decarboxylating)
   carboxyacetyl-ACP + hexanoyl-[acp] => carbon dioxide + ACP1 + 3-oxooctanoyl-[acp]  (cytoplasm)
   Genes: KLMA_40526

2520. hexanoyl-[acyl-carrier protein]:malonyl-[acyl-carrier-protein] C-acyltransferase (decarboxylating)
   carboxyacetyl-ACP + hexanoyl-[acp] => carbon dioxide + ACP1 + 3-oxooctanoyl-[acp]  (cytoplasm)
   Genes: KLMA_70219

2521. Octanoyl-[acyl-carrier protein]:malonyl-[acyl-carrier-protein] C-acyltransferase (decarboxylating)
   carboxyacetyl-ACP + octanoyl-ACP => carbon dioxide + ACP1 + 3-oxodecanoyl-[acp]  (cytoplasm)
   Genes: KLMA_70184

2522. Octanoyl-[acyl-carrier protein]:malonyl-[acyl-carrier-protein] C-acyltransferase (decarboxylating)
   carboxyacetyl-ACP + octanoyl-ACP => carbon dioxide + ACP1 + 3-oxodecanoyl-[acp]  (cytoplasm)
   Genes: KLMA_40526

2523. Octanoyl-[acyl-carrier protein]:malonyl-[acyl-carrier-protein] C-acyltransferase (decarboxylating)
   carboxyacetyl-ACP + octanoyl-ACP => carbon dioxide + ACP1 + 3-oxodecanoyl-[acp]  (cytoplasm)
   Genes: KLMA_70219

2524. Decanoyl-[acyl-carrier protein]:malonyl-[acyl-carrier-protein] C-acyltransferase (decarboxylating)
   carboxyacetyl-ACP + decanoyl-[acp] => carbon dioxide + ACP1 + 3-oxododecanoyl-[acp]  (cytoplasm)
   Genes: KLMA_70184

2525. Decanoyl-[acyl-carrier protein]:malonyl-[acyl-carrier-protein] C-acyltransferase (decarboxylating)
   carboxyacetyl-ACP + decanoyl-[acp] => carbon dioxide + ACP1 + 3-oxododecanoyl-[acp]  (cytoplasm)
   Genes: KLMA_40526

2526. Decanoyl-[acyl-carrier protein]:malonyl-[acyl-carrier-protein] C-acyltransferase (decarboxylating)
   carboxyacetyl-ACP + decanoyl-[acp] => carbon dioxide + ACP1 + 3-oxododecanoyl-[acp]  (cytoplasm)
   Genes: KLMA_70219

2527. carboxyacetyl-ACP[c]+hexadecanoyl-[acp][c]=>3-oxostearoyl-[acp][c]+ACP1[c]+carbon dioxide[c]
   carboxyacetyl-ACP + hexadecanoyl-[acp] => carbon dioxide + ACP1 + 3-oxostearoyl-[acp]  (cytoplasm)
   Genes: KLMA_70184

2528. 3-oxostearoyl-[acp][c]+H+[c]+NADPH[c]=>3-hydroxyoctadecanoyl-[acp][c]+NADP(+)[c]
   H+ + NADPH + 3-oxostearoyl-[acp] => NADP(+) + 3-hydroxyoctadecanoyl-[acp]  (cytoplasm)
   Genes: KLMA_70219

2529. 3-hydroxyoctadecanoyl-[acp][c]=>(2E)-octadecenoyl-[acp][c]+H2O[c]
   3-hydroxyoctadecanoyl-[acp] => H2O + (2E)-octadecenoyl-[acp]  (cytoplasm)

2530. (2E)-octadecenoyl-[acp][c]+H+[c]+NADH[c]=>NAD[c]+octadecanoyl-[acp][c]
   H+ + NADH + (2E)-octadecenoyl-[acp] => NAD + octadecanoyl-[acp]  (cytoplasm)
   Genes: KLMA_40526

2531. Acyl-[acyl-carrier-protein],hydrogen-donor:oxygen oxidoreductase
   H+ + NADH + oxygen + octadecanoyl-[acp] => 2 H2O + NAD + oleoyl-[acp]  (cytoplasm)

2532. Oleoyl-[acyl-carrier-protein] hydrolase
   H2O + oleoyl-[acp] => H+ + ACP1 + oleate  (cytoplasm)
   Genes: KLMA_40526

2533. H2O[c]+octadecanoyl-[acp][c]=>ACP1[c]+stearate[c]
   H2O + octadecanoyl-[acp] => H+ + ACP1 + stearate  (cytoplasm)
   Genes: KLMA_40526

2534. carboxyacetyl-ACP[c]+hexadecanoyl-[acp][c]=>3-oxostearoyl-[acp][c]+ACP1[c]+carbon dioxide[c]
   carboxyacetyl-ACP + hexadecanoyl-[acp] => carbon dioxide + ACP1 + 3-oxostearoyl-[acp]  (cytoplasm)
   Genes: KLMA_70219

2535. (S)-3-Hydroxybutanoyl-CoA:NAD+ oxidoreductase
   H+ + NADH + acetoacetyl-CoA => NAD + (S)-3-hydroxybutanoyl-CoA  (cytoplasm)
   Genes: KLMA_70426

2536. (S)-3-Hydroxybutanoyl-CoA:NAD+ oxidoreductase
   NAD + (S)-3-hydroxybutanoyl-CoA => H+ + NADH + acetoacetyl-CoA  (cytoplasm)
   Genes: KLMA_70426

2537. (S)-3-Hydroxybutanoyl-CoA:NAD+ oxidoreductase
   H+ + NADH + acetoacetyl-CoA => NAD + (S)-3-hydroxybutanoyl-CoA  (cytoplasm)
   Genes: KLMA_30357

2538. (S)-3-Hydroxybutanoyl-CoA:NAD+ oxidoreductase
   NAD + (S)-3-hydroxybutanoyl-CoA => H+ + NADH + acetoacetyl-CoA  (cytoplasm)
   Genes: KLMA_30357

2539. (S)-3-Hydroxybutanoyl-CoA hydro-lyase
   (S)-3-hydroxybutanoyl-CoA => H2O + crotonoyl-CoA  (cytoplasm)
   Genes: KLMA_70426

2540. (S)-3-Hydroxybutanoyl-CoA hydro-lyase
   H2O + crotonoyl-CoA => (S)-3-hydroxybutanoyl-CoA  (cytoplasm)
   Genes: KLMA_70426

2541. crotonoyl-CoA[c]+H2O[c]<=>3-hydroxybutanoyl-CoA[c]
   H2O + crotonoyl-CoA => 3-hydroxybutanoyl-CoA  (cytoplasm)
   Genes: KLMA_70426

2542. crotonoyl-CoA[c]+H2O[c]<=>3-hydroxybutanoyl-CoA[c]
   3-hydroxybutanoyl-CoA => H2O + crotonoyl-CoA  (cytoplasm)
   Genes: KLMA_70426

2543. Palmitoyl-CoA:oxygen 2-oxidoreductase
   H+ + FAD + palmitoyl-CoA => FADH2 + hexadec-2-enoyl-CoA  (cytoplasm)
   Genes: KLMA_20263

2544. Palmitate:CoA ligase (AMP-forming)
   ATP + coenzyme A + palmitate => AMP + diphosphate + palmitoyl-CoA  (cytoplasm)
   Genes: KLMA_70312

2545. Palmitaldehyde:NAD+ oxidoreductase
   2 H+ + NADH + palmitate => H2O + NAD + hexadecanal  (cytoplasm)
   Genes: KLMA_30107

2546. Palmitaldehyde:NAD+ oxidoreductase
   H2O + NAD + hexadecanal => 2 H+ + NADH + palmitate  (cytoplasm)
   Genes: KLMA_30107

2547. Hexadecanoyl-[acyl-carrier protein]:malonyl-CoA C-acyltransferase(decarboxylating, oxoacyl- and enoyl-reducing)
   NAD + hexadecanoyl-[acp] => H+ + NADH + trans-hexadec-2-enoyl-[acp]  (cytoplasm)
   Genes: KLMA_40526

2548. Hexadecanoyl-[acyl-carrier protein]:malonyl-CoA C-acyltransferase(decarboxylating, oxoacyl- and enoyl-reducing)
   H+ + NADH + trans-hexadec-2-enoyl-[acp] => NAD + hexadecanoyl-[acp]  (cytoplasm)
   Genes: KLMA_70219

2549. Hexadecanoyl-[acyl-carrier protein]:malonyl-CoA C-acyltransferase(decarboxylating, oxoacyl- and enoyl-reducing)
   NAD + hexadecanoyl-[acp] => H+ + NADH + trans-hexadec-2-enoyl-[acp]  (cytoplasm)
   Genes: KLMA_70219

2550. Hexadecanoyl-[acyl-carrier protein:malonyl-CoA C-acyltransferase(decarboxylating, oxoacyl- and enoyl-reducing and thioester-hydrolysing)
   H+ + NADPH + trans-hexadec-2-enoyl-[acp] => NADP(+) + hexadecanoyl-[acp]  (cytoplasm)
   Genes: KLMA_60271

2551. H+[c]+hexadecanoyl-[acp][c]+NADH[c]+oxygen[c]=>2 H2O[c]+hexadecenoyl-[acp][c]+NAD[c]
   H+ + NADH + oxygen + hexadecanoyl-[acp] => 2 H2O + NAD + hexadecenoyl-[acp]  (cytoplasm)

2552. H2O[c]+hexadecenoyl-[acp][c]=>ACP1[c]+palmitoleate[c]
   H2O + hexadecenoyl-[acp] => H+ + ACP1 + palmitoleate  (cytoplasm)
   Genes: KLMA_40526

2553. decanoyl-[acp][c]+H2O[c]=>ACP1[c]+decanoate[c]
   H2O + decanoyl-[acp] => H+ + ACP1 + decanoate  (cytoplasm)
   Genes: KLMA_40090

2554. 1-Phosphatidyl-1D-myo-inositol 3-phosphate 3-phosphohydrolase
   H2O + 1-phosphatidyl-1D-myo-inositol 3-phosphate => phosphate + 1-phosphatidyl-1D-myo-inositol  (cytoplasm)
   Genes: KLMA_70102

2555. ATP:1-phosphatidyl-1D-myo-inositol-3-phosphate 5-phosphotransferase
   ATP + 1-phosphatidyl-1D-myo-inositol 3-phosphate => H+ + ADP + 1-phosphatidyl-1D-myo-inositol 3,5-bisphosphate  (cytoplasm)
   Genes: KLMA_20473

2556. ATP:1-phosphatidyl-1D-myo-inositol-3-phosphate 5-phosphotransferase
   H+ + ADP + 1-phosphatidyl-1D-myo-inositol 3,5-bisphosphate => ATP + 1-phosphatidyl-1D-myo-inositol 3-phosphate  (cytoplasm)
   Genes: KLMA_20473

2557. L-Histidinol-phosphate phosphohydrolase
   H2O + L-histidinol phosphate => phosphate + L-histidinol  (cytoplasm)
   Genes: KLMA_10436

2558. L-Histidinol:NAD+ oxidoreductase
   NAD + L-histidinol => 2 H+ + NADH + L-histidinal  (cytoplasm)
   Genes: KLMA_10065

2559. L-histidinal:NAD+ oxidoreductase
   H2O + NAD + L-histidinal => H+ + NADH + L-histidine  (cytoplasm)
   Genes: KLMA_10065

2560. L-Histidinol:NAD+ oxidoreductase
   2 H+ + NADH + L-histidinal => NAD + L-histidinol  (cytoplasm)
   Genes: KLMA_10065

2561. L-ornithine carboxy-lyase (putrescine-forming)
   2 H+ + L-ornithine => carbon dioxide + putrescine  (cytoplasm)
   Genes: KLMA_40528

2562. L-cysteinylglycine dipeptidase
   H2O + L-cysteinylglycine => L-glycine + L-cysteine  (cytoplasm)
   Genes: KLMA_50349

2563. L-cystathionine L-homocysteine-lyase (deaminating; pyruvate-forming)
   H2O + L-cystathionine => pyruvate + ammonium + L-homocysteine  (cytoplasm)
   Genes: KLMA_30325

2564. D-fructose-1,6-bisphosphate D-glyceraldehyde-3-phosphate-lyase (glycerone-phosphate-forming)
   D-fructose 1,6-bisphosphate => 4 H+ + D-glyceraldehyde 3-phosphate + dihydroxyacetone phosphate  (cytoplasm)
   Genes: KLMA_40388

2565. sn-Glycerol-3-phosphate:NAD+ 2-oxidoreductase
   H+ + NADH + dihydroxyacetone phosphate => NAD + glycerol 3-phosphate  (cytoplasm)
   Genes: KLMA_10179

2566. sn-Glycerol-3-phosphate:(acceptor) 2-oxidoreductase
   dihydroxyacetone phosphate + FADH2 => H+ + FAD + glycerol 3-phosphate  (cytoplasm)
   Genes: KLMA_30722

2567. Glycerone phosphate phosphohydrolase
   H2O + dihydroxyacetone phosphate => phosphate + glycerone  (cytoplasm)
   Genes: KLMA_40003

2568. glycerol:NAD+ 2-oxidoreductase
   H+ + NADH + glycerone => NAD + glycerol  (cytoplasm)
   Genes: KLMA_20619

2569. glycerol:NAD+ 2-oxidoreductase
   NAD + glycerol => H+ + NADH + glycerone  (cytoplasm)
   Genes: KLMA_30016

2570. glycerol:NAD+ 2-oxidoreductase
   H+ + NADH + glycerone => NAD + glycerol  (cytoplasm)
   Genes: KLMA_30016

2571. Glycerone phosphate phosphohydrolase
   H2O + dihydroxyacetone phosphate => phosphate + glycerone  (cytoplasm)
   Genes: KLMA_80301

2572. Glycerone phosphate phosphohydrolase
   H2O + dihydroxyacetone phosphate => phosphate + glycerone  (cytoplasm)
   Genes: KLMA_70377

2573. Glycerol:NADP+ oxidoreductase
   H+ + NADPH + D-glyceraldehyde => NADP(+) + glycerol  (cytoplasm)
   Genes: KLMA_40102

2574. Glycerol:NADP+ oxidoreductase
   H+ + NADPH + D-glyceraldehyde => NADP(+) + glycerol  (cytoplasm)
   Genes: KLMA_40220

2575. Glycerol:NADP+ oxidoreductase
   H+ + NADPH + D-glyceraldehyde => NADP(+) + glycerol  (cytoplasm)
   Genes: KLMA_80306

2576. Glycerol:NADP+ oxidoreductase
   H+ + NADPH + D-glyceraldehyde => NADP(+) + glycerol  (cytoplasm)
   Genes: KLMA_20158

2577. Glycerol:NADP+ oxidoreductase
   H+ + NADPH + D-glyceraldehyde => NADP(+) + glycerol  (cytoplasm)
   Genes: KLMA_80339

2578. Glycerol:NADP+ oxidoreductase
   H+ + NADPH + D-glyceraldehyde => NADP(+) + glycerol  (cytoplasm)
   Genes: KLMA_60425

2579. D-fructose 1-phosphate[c]+H2O[c]=>D-fructose[c]+phosphate[c]
   H2O + D-fructose 1-phosphate => 2 H+ + phosphate + D-fructose  (cytoplasm)
   Genes: KLMA_30398

2580. ATP:D-fructose 6-phosphotransferase
   ATP + D-fructose => H+ + ADP + beta-D-fructose 6-phosphate  (cytoplasm)
   Genes: KLMA_60412

2581. D-mannose-6-phosphate aldose-ketose-isomerase
   2 H+ + beta-D-fructose 6-phosphate => D-mannose 6-phosphate  (cytoplasm)
   Genes: KLMA_50384

2582. D-Mannose 6-phosphate 1,6-phosphomutase
   D-mannose 6-phosphate => D-mannose 1-phosphate  (cytoplasm)
   Genes: KLMA_70034

2583. GTP:alpha-D-mannose-1-phosphate guanylyltransferase
   D-mannose 1-phosphate + GTP => 2 H+ + diphosphate + GDP-alpha-D-mannose  (cytoplasm)
   Genes: KLMA_70082

2584. D-Mannose 6-phosphate 1,6-phosphomutase
   D-mannose 1-phosphate => D-mannose 6-phosphate  (cytoplasm)
   Genes: KLMA_70034

2585. D-mannose-6-phosphate aldose-ketose-isomerase
   D-mannose 6-phosphate => 2 H+ + beta-D-fructose 6-phosphate  (cytoplasm)
   Genes: KLMA_50384

2586. ATP:D-fructose-6-phosphate 2-phosphotransferase
   ATP + beta-D-fructose 6-phosphate => H+ + ADP + beta-D-fructose 2,6-bisphosphate  (cytoplasm)
   Genes: KLMA_50193

2587. D-Fructose-2,6-bisphosphate 2-phosphohydrolase
   H2O + beta-D-fructose 2,6-bisphosphate => phosphate + beta-D-fructose 6-phosphate  (cytoplasm)
   Genes: KLMA_50258

2588. ATP:D-fructose-6-phosphate 2-phosphotransferase
   ATP + beta-D-fructose 6-phosphate => H+ + ADP + beta-D-fructose 2,6-bisphosphate  (cytoplasm)
   Genes: KLMA_80153

2589. D-Fructose-2,6-bisphosphate 2-phosphohydrolase
   H2O + beta-D-fructose 2,6-bisphosphate => phosphate + beta-D-fructose 6-phosphate  (cytoplasm)
   Genes: KLMA_50193

2590. ATP:D-fructose-6-phosphate 2-phosphotransferase
   ATP + beta-D-fructose 6-phosphate => H+ + ADP + beta-D-fructose 2,6-bisphosphate  (cytoplasm)
   Genes: KLMA_70159

2591. beta-D-fructose-2,6-bisphosphate 2-phosphohydrolase
   H2O + beta-D-fructose 2,6-bisphosphate => phosphate + D-fructose 6-phosphate  (cytoplasm)
   Genes: KLMA_50258

2592. beta-D-fructose-2,6-bisphosphate 2-phosphohydrolase
   H2O + beta-D-fructose 2,6-bisphosphate => phosphate + D-fructose 6-phosphate  (cytoplasm)
   Genes: KLMA_50193

2593. Fructose 6-phosphate conversions (beta-D-Fructose6-phosphate=>Fructose6-phosphate)
   beta-D-fructose 6-phosphate => D-fructose 6-phosphate  (cytoplasm)

2594. D-Glucitol:NAD+ 2-oxidoreductase
   H+ + NADH + D-fructose => NAD + D-glucitol  (cytoplasm)
   Genes: KLMA_70044

2595. D-Glucitol:NAD+ 2-oxidoreductase
   NAD + D-glucitol => H+ + NADH + D-fructose  (cytoplasm)
   Genes: KLMA_70044

2596. D-Mannitol:NAD+ 2-oxidoreductase
   H+ + NADH + D-fructose => NAD + D-mannitol  (cytoplasm)
   Genes: KLMA_70044

2597. D-Mannitol:NAD+ 2-oxidoreductase
   NAD + D-mannitol => H+ + NADH + D-fructose  (cytoplasm)
   Genes: KLMA_70044

2598. ATP:D-fructose 6-phosphotransferase
   ATP + D-fructose => H+ + ADP + D-fructose 6-phosphate  (cytoplasm)
   Genes: KLMA_60412

2599. Triacylglycerol acylhydrolase
   H2O + triglyceride => 1,2-diacyl-sn-glycerol + fatty acid  (cytoplasm)
   Genes: KLMA_60415

2600. Triacylglycerol acylhydrolase
   H2O + triglyceride => 1,2-diacyl-sn-glycerol + fatty acid  (cytoplasm)
   Genes: KLMA_60426

2601. Triacylglycerol acylhydrolase
   H2O + triglyceride => 1,2-diacyl-sn-glycerol + fatty acid  (cytoplasm)
   Genes: KLMA_10741

2602. Triacylglycerol acylhydrolase
   H2O + triglyceride => 1,2-diacyl-sn-glycerol + fatty acid  (cytoplasm)
   Genes: KLMA_10124

2603. Triacylglycerol acylhydrolase
   H2O + triglyceride => 1,2-diacyl-sn-glycerol + fatty acid  (cytoplasm)
   Genes: KLMA_10508

2604. Triacylglycerol acylhydrolase
   H2O + triglyceride => 1,2-diacyl-sn-glycerol + fatty acid  (cytoplasm)
   Genes: KLMA_10402

2605. 1-Acyl-sn-glycero-3-phosphocholine acylhydrolase
   H2O + 1-acylglycerophosphocholine => fatty acid + sn-glycero-3-phosphocholine  (cytoplasm)
   Genes: KLMA_50177

2606. 1-Acyl-sn-glycero-3-phosphocholine acylhydrolase
   H2O + 1-acylglycerophosphocholine => fatty acid + sn-glycero-3-phosphocholine  (cytoplasm)
   Genes: KLMA_10260

2607. 1-Acyl-sn-glycero-3-phosphocholine acylhydrolase
   H2O + 1-acylglycerophosphocholine => fatty acid + sn-glycero-3-phosphocholine  (cytoplasm)
   Genes: KLMA_30152

2608. Dodecanoyl-[acyl-carrier protein]:malonyl-CoA C-acyltransferase(decarboxylating, oxoacyl- and enoyl-reducing)
   NAD + dodecanoyl-[acp] => H+ + NADH + trans-dodec-2-enoyl-[acp]  (cytoplasm)
   Genes: KLMA_40526

2609. Dodecanoyl-[acyl-carrier protein]:malonyl-CoA C-acyltransferase(decarboxylating, oxoacyl- and enoyl-reducing)
   H+ + NADH + trans-dodec-2-enoyl-[acp] => NAD + dodecanoyl-[acp]  (cytoplasm)
   Genes: KLMA_70219

2610. Dodecanoyl-[acyl-carrier protein]:malonyl-CoA C-acyltransferase(decarboxylating, oxoacyl- and enoyl-reducing)
   NAD + dodecanoyl-[acp] => H+ + NADH + trans-dodec-2-enoyl-[acp]  (cytoplasm)
   Genes: KLMA_70219

2611. Dodecanoyl-[acyl-carrier protein]: malonyl-CoA C-acyltransferase(decarboxylating, oxoacyl- and enoyl-reducing and thioester-hydrolysing)
   H+ + NADPH + trans-dodec-2-enoyl-[acp] => NADP(+) + dodecanoyl-[acp]  (cytoplasm)
   Genes: KLMA_60271

2612. (3R)-3-Hydroxybutanoyl-[acyl-carrier-protein] hydro-lyase
   H2O + trans-dodec-2-enoyl-[acp] => (R)-3-hydroxydodecanoyl-[acp]  (cytoplasm)
   Genes: KLMA_40526

2613. (3R)-3-Hydroxybutanoyl-[acyl-carrier-protein] hydro-lyase
   (R)-3-hydroxydodecanoyl-[acp] => H2O + trans-dodec-2-enoyl-[acp]  (cytoplasm)
   Genes: KLMA_40526

2614. (3R)-3-Hydroxybutanoyl-[acyl-carrier-protein] hydro-lyase
   H2O + trans-dodec-2-enoyl-[acp] => (R)-3-hydroxydodecanoyl-[acp]  (cytoplasm)
   Genes: KLMA_70219

2615. (3R)-3-Hydroxybutanoyl-[acyl-carrier-protein] hydro-lyase
   (R)-3-hydroxydodecanoyl-[acp] => H2O + trans-dodec-2-enoyl-[acp]  (cytoplasm)
   Genes: KLMA_70219

2616. Thymidylate 5'-phosphohydrolase
   H2O + dTMP => 2 H+ + phosphate + thymidine  (cytoplasm)
   Genes: KLMA_30643

2617. Thymidylate 5'-phosphohydrolase
   H2O + dTMP => 2 H+ + phosphate + thymidine  (cytoplasm)
   Genes: KLMA_30679

2618. ATP:dTMP phosphotransferase
   ATP + dTMP => 2 H+ + ADP + dTDP  (cytoplasm)
   Genes: KLMA_50226

2619. dTDP phosphohydrolase
   H+ + H2O + dTDP => phosphate + dTMP  (cytoplasm)
   Genes: KLMA_50381

2620. ATP:dTDP phosphotransferase
   H+ + ATP + dTDP => ADP + dTTP  (cytoplasm)
   Genes: KLMA_10663

2621. dTTP nucleotidohydrolase
   H2O + dTTP => 2 H+ + phosphate + dTDP  (cytoplasm)
   Genes: KLMA_50381

2622. dTTP:cytidine 5'-phosphotransferase
   cytidine + dTTP => 2 H+ + CMP + dTDP  (cytoplasm)
   Genes: KLMA_50229

2623. dTTP:cytidine 5'-phosphotransferase
   cytidine + dTTP => 2 H+ + CMP + dTDP  (cytoplasm)
   Genes: KLMA_60464

2624. dTTP:uridine 5'-phosphotransferase
   uridine + dTTP => 2 H+ + UMP + dTDP  (cytoplasm)
   Genes: KLMA_50229

2625. dTTP:uridine 5'-phosphotransferase
   uridine + dTTP => 2 H+ + UMP + dTDP  (cytoplasm)
   Genes: KLMA_60464

2626. NAD[c]+xylitol[c]<=>D-xylose[c]+H+[c]+NADH[c]
   H+ + NADH + D-xylose => NAD + xylitol  (cytoplasm)
   Genes: KLMA_10683

2627. Xylitol:NAD+ 2-oxidoreductase (D-xylulose-forming)
   NAD + xylitol => H+ + NADH + D-xylulose  (cytoplasm)
   Genes: KLMA_70044

2628. ATP:D-xylulose 5-phosphotransferase
   ATP + D-xylulose => H+ + ADP + D-xylulose 5-phosphate  (cytoplasm)
   Genes: KLMA_80066

2629. Xylitol:NAD+ 2-oxidoreductase (D-xylulose-forming)
   H+ + NADH + D-xylulose => NAD + xylitol  (cytoplasm)
   Genes: KLMA_70044

2630. xylitol:NAD oxidoreductase
   NAD + xylitol => H+ + NADH + L-xylulose  (cytoplasm)
   Genes: KLMA_70044

2631. L-arabinitol:NAD+ 4-oxidoreductase (L-xylulose-forming)
   H+ + NADH + L-xylulose => NAD + L-arabinitol  (cytoplasm)
   Genes: KLMA_70044

2632. L-arabinitol:NAD+ 4-oxidoreductase (L-xylulose-forming)
   NAD + L-arabinitol => H+ + NADH + L-xylulose  (cytoplasm)
   Genes: KLMA_70044

2633. xylitol:NAD oxidoreductase
   H+ + NADH + L-xylulose => NAD + xylitol  (cytoplasm)
   Genes: KLMA_70044

2634. NAD[c]+xylitol[c]<=>D-xylose[c]+H+[c]+NADH[c]
   NAD + xylitol => H+ + NADH + D-xylose  (cytoplasm)
   Genes: KLMA_10683

2635. L-2-Aminoadipate-6-semialdehyde:NAD(P)+ 6-oxidoreductase
   AMP + alpha-aminoadipoyl-S-acyl enzyme => L-2-aminoadipate adenylate + holo-Lys2  (cytoplasm)
   Genes: KLMA_80299

2636. homocitrate[c]<=>homoisocitrate[c]
   homoisocitrate => homocitrate  (cytoplasm)
   Genes: KLMA_30527

2637. ATP:thiamine-diphosphate phosphotransferase
   TDP + ATP => 2 H+ + ADP + TTP  (cytoplasm)
   Genes: KLMA_40487

2638. ATP:thiamine-diphosphate phosphotransferase
   TDP + ATP => 2 H+ + ADP + TTP  (cytoplasm)
   Genes: KLMA_20566

2639. 2-phospho-D-glycerate hydro-lyase (phosphoenolpyruvate-forming)
   phosphoenolpyruvate + H2O => 2-phospho-D-glyceric acid  (cytoplasm)
   Genes: KLMA_10462

2640. 2-phospho-D-glycerate hydro-lyase (phosphoenolpyruvate-forming)
   2-phospho-D-glyceric acid => phosphoenolpyruvate + H2O  (cytoplasm)
   Genes: KLMA_10462

2641. GTP:pyruvate 2-O-phosphotransferase
   2 H+ + phosphoenolpyruvate + GDP => pyruvate + GTP  (cytoplasm)
   Genes: KLMA_60219

2642. Phosphoenolpyruvate:D-erythrose-4-phosphate C-(1-carboxyvinyl)transferase (phosphate hydrolysing, 2-carboxy-2-oxoethyl-forming)
   phosphoenolpyruvate + H2O + D-erythrose 4-phosphate => phosphate + 7-phospho-2-dehydro-3-deoxy-D-arabino-heptonic acid  (cytoplasm)
   Genes: KLMA_20414

2643. Phosphoenolpyruvate:3-phosphoshikimate 5-O-(1-carboxyvinyl)-transferase
   phosphoenolpyruvate + 3-phosphoshikimic acid => phosphate + 5-O-(1-carboxyvinyl)-3-phosphoshikimic acid  (cytoplasm)
   Genes: KLMA_40161

2644. 5-O-(1-Carboxyvinyl)-3-phosphoshikimate phosphate-lyase (chorismate-forming)
   5-O-(1-carboxyvinyl)-3-phosphoshikimic acid => phosphate + chorismate  (cytoplasm)
   Genes: KLMA_80099

2645. chorismate pyruvate-lyase (amino-accepting; anthranilate-forming)
   ammonium + chorismate => H+ + pyruvate + H2O + anthranilate  (cytoplasm)
   Genes: KLMA_80344 and KLMA_30029

2646. Chorismate pyruvatemutase
   chorismate => prephenate  (cytoplasm)
   Genes: KLMA_80332

2647. 2-Phospho-D-glycerate 2,3-phosphomutase
   2-phospho-D-glyceric acid => 3-phosphoglycerate  (cytoplasm)
   Genes: KLMA_40124

2648. ATP:3-phospho-D-glycerate 1-phosphotransferase
   ATP + 3-phosphoglycerate => ADP + 1,3-bisphospho-D-glycerate  (cytoplasm)
   Genes: KLMA_10540

2649. ATP:3-phospho-D-glycerate 1-phosphotransferase
   ADP + 1,3-bisphospho-D-glycerate => ATP + 3-phosphoglycerate  (cytoplasm)
   Genes: KLMA_10540

2650. 2-Phospho-D-glycerate 2,3-phosphomutase
   3-phosphoglycerate => 2-phospho-D-glyceric acid  (cytoplasm)
   Genes: KLMA_40124

2651. 2-Phospho-D-glycerate 2,3-phosphomutase
   2-phospho-D-glyceric acid => 3-phosphoglycerate  (cytoplasm)
   Genes: KLMA_20098

2652. 2-Phospho-D-glycerate 2,3-phosphomutase
   3-phosphoglycerate => 2-phospho-D-glyceric acid  (cytoplasm)
   Genes: KLMA_20098

2653. 2-Phospho-D-glycerate 2,3-phosphomutase
   2-phospho-D-glyceric acid => 3-phosphoglycerate  (cytoplasm)
   Genes: KLMA_10182

2654. 2-Phospho-D-glycerate 2,3-phosphomutase
   3-phosphoglycerate => 2-phospho-D-glyceric acid  (cytoplasm)
   Genes: KLMA_10182

2655. 2-Phospho-D-glycerate 2,3-phosphomutase
   2-phospho-D-glyceric acid => 3-phosphoglycerate  (cytoplasm)
   Genes: KLMA_10305

2656. 2-Phospho-D-glycerate 2,3-phosphomutase
   3-phosphoglycerate => 2-phospho-D-glyceric acid  (cytoplasm)
   Genes: KLMA_10305

2657. 3-Phospho-D-glycerate:NAD+ 2-oxidoreductase
   NAD + 3-phosphoglycerate => H+ + NADH + 3-phospho-hydroxypyruvate  (cytoplasm)
   Genes: KLMA_30477

2658. O-phospho-L-serine phosphohydrolase
   H2O + 3-phospho-serine => phosphate + L-serine  (cytoplasm)
   Genes: KLMA_60078

2659. Succinate-semialdehyde:NAD+ oxidoreductase
   H2O + NAD + succinic semialdehyde => 2 H+ + NADH + succinate  (cytoplasm)
   Genes: KLMA_30136

2660. Succinate-semialdehyde:NAD+ oxidoreductase
   H2O + NAD + succinic semialdehyde => 2 H+ + NADH + succinate  (cytoplasm)
   Genes: KLMA_60125

2661. (1S,2R)-1-C-(indol-3-yl)glycerol 3-phosphate D-glyceraldehyde-3-phosphate-lyase
   1-C-(indol-3-yl)glycerol 3-phosphate => D-glyceraldehyde 3-phosphate + indole  (cytoplasm)
   Genes: KLMA_20046

2662. N-(5-Phospho-beta-D-ribosyl)anthranilate ketol-isomerase
   1-(2-carboxyphenylamino)-1-deoxy-D-ribulose 5-phosphate => N-(5-phospho-beta-D-ribosyl)anthranilate  (cytoplasm)
   Genes: KLMA_60130

2663. N-(5-Phospho-beta-D-ribosyl)anthranilate ketol-isomerase
   N-(5-phospho-beta-D-ribosyl)anthranilate => 1-(2-carboxyphenylamino)-1-deoxy-D-ribulose 5-phosphate  (cytoplasm)
   Genes: KLMA_30029

2664. N-(5-Phospho-beta-D-ribosyl)anthranilate ketol-isomerase
   1-(2-carboxyphenylamino)-1-deoxy-D-ribulose 5-phosphate => N-(5-phospho-beta-D-ribosyl)anthranilate  (cytoplasm)
   Genes: KLMA_30029

2665. Inosine 5'-monophosphate phosphohydrolase
   H2O + IMP => phosphate + inosine  (cytoplasm)
   Genes: KLMA_30679

2666. IMP 1,2-hydrolase (decyclizing)
   H2O + IMP => phosphoribosyl-formamido-carboxamide  (cytoplasm)
   Genes: KLMA_40081

2667. IMP:NAD+ oxidoreductase
   H2O + NAD + IMP => H+ + NADH + xanthosine-5-phosphate  (cytoplasm)
   Genes: KLMA_50183

2668. IMP:NAD+ oxidoreductase
   H+ + NADH + xanthosine-5-phosphate => H2O + NAD + IMP  (cytoplasm)
   Genes: KLMA_50183

2669. IMP:diphosphate phospho-D-ribosyltransferase
   diphosphate + IMP => PRPP + hypoxanthine  (cytoplasm)
   Genes: KLMA_10294

2670. IMP:diphosphate phospho-D-ribosyltransferase
   diphosphate + IMP => PRPP + hypoxanthine  (cytoplasm)
   Genes: KLMA_40502

2671. Xanthosine-5'-phosphate:ammonia ligase (AMP-forming)
   ATP + ammonium + xanthosine-5-phosphate => 2 H+ + AMP + diphosphate + GMP  (cytoplasm)
   Genes: KLMA_10317

2672. Guanosine 5'-monophosphate phosphohydrolase
   H2O + GMP => phosphate + guanosine  (cytoplasm)
   Genes: KLMA_30679

2673. GMP:diphosphate 5-phospho-alpha-D-ribosyltransferase
   diphosphate + GMP => PRPP + guanine  (cytoplasm)
   Genes: KLMA_40587

2674. GMP:diphosphate 5-phospho-alpha-D-ribosyltransferase
   diphosphate + GMP => PRPP + guanine  (cytoplasm)
   Genes: KLMA_10294

2675. GMP:diphosphate 5-phospho-alpha-D-ribosyltransferase
   diphosphate + GMP => PRPP + guanine  (cytoplasm)
   Genes: KLMA_40502

2676. XMP:pyrophosphate phosphoribosyltransferase
   diphosphate + xanthosine-5-phosphate => PRPP + 9H-xanthine  (cytoplasm)
   Genes: KLMA_10294

2677. XMP:pyrophosphate phosphoribosyltransferase
   diphosphate + xanthosine-5-phosphate => PRPP + 9H-xanthine  (cytoplasm)
   Genes: KLMA_40502

2678. Xanthosine 5'-phosphate phosphohydrolase
   H2O + xanthosine-5-phosphate => phosphate + xanthosine  (cytoplasm)
   Genes: KLMA_30643

2679. Xanthosine:orthophosphate ribosyltransferase
   phosphate + xanthosine => alpha-D-ribose 1-phosphate + 9H-xanthine  (cytoplasm)
   Genes: KLMA_70249

2680. Xanthosine 5'-phosphate phosphohydrolase
   H2O + xanthosine-5-phosphate => phosphate + xanthosine  (cytoplasm)
   Genes: KLMA_30679

2681. Fructose 1-6-biphosphate conversions (beta-D-Fructose1,6-phosphate=>Fructose1,6-phosphate)
   4 H+ + beta-D-fructose 1,6-bisphosphate => D-fructose 1,6-bisphosphate  (cytoplasm)

2682. G00011[c]+4 H2O[c]<=>4 D-mannose[c]+G00012[c]
   4 H2O + G00011 => 4 D-mannose + G00012  (cytoplasm)
   Genes: KLMA_40509

2683. ATP:D-mannose 6-phosphotransferase
   H+ + ATP + D-mannose => ADP + D-mannose 6-phosphate  (cytoplasm)
   Genes: KLMA_60412

2684. G00011[c]+4 H2O[c]<=>4 D-mannose[c]+G00012[c]
   4 D-mannose + G00012 => 4 H2O + G00011  (cytoplasm)
   Genes: KLMA_40509

2685. alpha 1,2-mannosyloligosaccharide alpha-D-mannohydrolase
   H2O + G00011 => D-mannose + G10694  (cytoplasm)
   Genes: KLMA_40509

2686. alpha 1,2-mannosyloligosaccharide alpha-D-mannohydrolase
   D-mannose + G10694 => H2O + G00011  (cytoplasm)
   Genes: KLMA_40509

2687. G10614[c]+G10694[c]<=>G01813[c]+G10620[c]
   G10614 + G10694 => G10620 + G01813  (cytoplasm)
   Genes: KLMA_30031

2688. G10614[c]+G10694[c]<=>G01813[c]+G10620[c]
   G10620 + G01813 => G10614 + G10694  (cytoplasm)
   Genes: KLMA_30031

2689. G10614[c]+G10694[c]<=>G01813[c]+G10620[c]
   G10614 + G10694 => G10620 + G01813  (cytoplasm)
   Genes: KLMA_40267

2690. G10614[c]+G10694[c]<=>G01813[c]+G10620[c]
   G10620 + G01813 => G10614 + G10694  (cytoplasm)
   Genes: KLMA_40267

2691. G10614[c]+G10842[c]<=>G10620[c]+G10843[c]
   G10614 + G10842 => G10620 + G10843  (cytoplasm)
   Genes: KLMA_80063

2692. G10614[c]+G10842[c]<=>G10620[c]+G10843[c]
   G10620 + G10843 => G10614 + G10842  (cytoplasm)
   Genes: KLMA_80063

2693. G10614[c]+G10842[c]<=>G10620[c]+G10843[c]
   G10614 + G10842 => G10620 + G10843  (cytoplasm)
   Genes: KLMA_80064

2694. G10614[c]+G10842[c]<=>G10620[c]+G10843[c]
   G10620 + G10843 => G10614 + G10842  (cytoplasm)
   Genes: KLMA_80064

2695. G10614[c]+G10842[c]<=>G10620[c]+G10843[c]
   G10614 + G10842 => G10620 + G10843  (cytoplasm)
   Genes: KLMA_50368

2696. G10614[c]+G10842[c]<=>G10620[c]+G10843[c]
   G10620 + G10843 => G10614 + G10842  (cytoplasm)
   Genes: KLMA_50368

2697. G10614[c]+G10843[c]<=>G10620[c]+G11055[c]
   G10614 + G10843 => G10620 + G11055  (cytoplasm)
   Genes: KLMA_80063

2698. G10614[c]+G10843[c]<=>G10620[c]+G11055[c]
   G10620 + G11055 => G10614 + G10843  (cytoplasm)
   Genes: KLMA_80063

2699. G10614[c]+G10843[c]<=>G10620[c]+G11055[c]
   G10614 + G10843 => G10620 + G11055  (cytoplasm)
   Genes: KLMA_80064

2700. G10614[c]+G10843[c]<=>G10620[c]+G11055[c]
   G10620 + G11055 => G10614 + G10843  (cytoplasm)
   Genes: KLMA_80064

2701. G10614[c]+G10843[c]<=>G10620[c]+G11055[c]
   G10614 + G10843 => G10620 + G11055  (cytoplasm)
   Genes: KLMA_50368

2702. G10614[c]+G10843[c]<=>G10620[c]+G11055[c]
   G10620 + G11055 => G10614 + G10843  (cytoplasm)
   Genes: KLMA_50368

2703. G10614[c]+mannan[c]<=>G10620[c]+G10737[c]
   mannan + G10614 => G10620 + G10737  (cytoplasm)
   Genes: KLMA_80225

2704. G10614[c]+mannan[c]<=>G10620[c]+G10737[c]
   G10620 + G10737 => mannan + G10614  (cytoplasm)
   Genes: KLMA_70427

2705. G10614[c]+mannan[c]<=>G10620[c]+G10737[c]
   mannan + G10614 => G10620 + G10737  (cytoplasm)
   Genes: KLMA_30349

2706. G10614[c]+mannan[c]<=>G10620[c]+G10737[c]
   G10620 + G10737 => mannan + G10614  (cytoplasm)
   Genes: KLMA_80225

2707. G10614[c]+G10737[c]<=>G10620[c]+G10842[c]
   G10614 + G10737 => G10620 + G10842  (cytoplasm)
   Genes: KLMA_70427

2708. G10614[c]+mannan[c]<=>G10620[c]+G10737[c]
   G10620 + G10737 => mannan + G10614  (cytoplasm)
   Genes: KLMA_30349

2709. G10614[c]+G10737[c]<=>G10620[c]+G10842[c]
   G10614 + G10737 => G10620 + G10842  (cytoplasm)
   Genes: KLMA_80225

2710. G10614[c]+G10737[c]<=>G10620[c]+G10842[c]
   G10620 + G10842 => G10614 + G10737  (cytoplasm)
   Genes: KLMA_70427

2711. G10614[c]+G10737[c]<=>G10620[c]+G10842[c]
   G10614 + G10737 => G10620 + G10842  (cytoplasm)
   Genes: KLMA_30349

2712. G10614[c]+G10737[c]<=>G10620[c]+G10842[c]
   G10620 + G10842 => G10614 + G10737  (cytoplasm)
   Genes: KLMA_80225

2713. G10614[c]+G10737[c]<=>G10620[c]+G10842[c]
   G10620 + G10842 => G10614 + G10737  (cytoplasm)
   Genes: KLMA_30349

2714. N-Acetyl-D-glucosamine 1-phosphate 1,6-phosphomutase
   N-acetyl-alpha-D-glucosamine 1-phosphate => 2 H+ + N-acetyl-D-glucosamine 6-phosphate  (cytoplasm)
   Genes: KLMA_80026

2715. Orotidine-5'-phosphate:diphosphate phospho-alpha-D-ribosyl-transferase
   diphosphate + orotidine 5-(dihydrogen phosphate) => PRPP + orotate  (cytoplasm)
   Genes: KLMA_10587

2716. GTP:uridine 5'-phosphotransferase
   GTP + uridine => 2 H+ + GDP + UMP  (cytoplasm)
   Genes: KLMA_50229

2717. GTP:uridine 5'-phosphotransferase
   GTP + uridine => 2 H+ + GDP + UMP  (cytoplasm)
   Genes: KLMA_60464

2718. ITP:uridine 5'-phosphotransferase
   ITP + uridine => H+ + IDP + UMP  (cytoplasm)
   Genes: KLMA_50229

2719. IDP phosphohydrolase
   H2O + IDP => H+ + phosphate + IMP  (cytoplasm)
   Genes: KLMA_30281

2720. IDP phosphohydrolase
   H2O + IDP => H+ + phosphate + IMP  (cytoplasm)
   Genes: KLMA_50381

2721. ITP:uridine 5'-phosphotransferase
   ITP + uridine => H+ + IDP + UMP  (cytoplasm)
   Genes: KLMA_60464

2722. Uridine ribohydrolase
   H2O + uridine => D-ribose + uracil  (cytoplasm)
   Genes: KLMA_10297

2723. 2-deoxy-D-ribose 5-phosphate[c]+ADP[c]=>2-deoxy-D-ribose[c]+ATP[c]
   H+ + ADP + 2-deoxy-D-ribose 5-phosphate => ATP + 2-deoxy-D-ribose  (cytoplasm)
   Genes: KLMA_10157

2724. L-Arabitol:NADP+ 1-oxidoreductase
   H+ + NADPH + L-arabinose => NADP(+) + L-arabinitol  (cytoplasm)
   Genes: KLMA_30577

2725. L-Arabitol:NADP+ 1-oxidoreductase
   H+ + NADPH + L-arabinose => NADP(+) + L-arabinitol  (cytoplasm)
   Genes: KLMA_40310

2726. Lactose galactohydrolase
   H2O + lactose => alpha-D-glucose + D-galactose  (cytoplasm)
   Genes: KLMA_30009

2727. ATP:D-galactose 1-phosphotransferase
   ATP + D-galactose => H+ + ADP + alpha-D-galactose 1-phosphate  (cytoplasm)
   Genes: KLMA_20333

2728. Raffinose fructohydrolase
   H2O + raffinose => D-fructose + melibiose  (extracellular)
   Genes: KLMA_10518

2729. ATP:D-tagatose-6-phosphate 1-phosphotransferase
   ATP + D-tagatose 6-phosphate => H+ + ADP + D-tagatose 1,6-bisphosphate  (cytoplasm)
   Genes: KLMA_60461 and KLMA_10341

2730. inulin uptake (kestose hydrolysis)
   2 H2O + inulin => alpha-D-glucose + 2 beta-D-fructose  (extracellular)
   Genes: KLMA_10518

2731. myo-Inositol:oxygen oxidoreductase
   oxygen + myo-inositol => H2O + D-glucuronate  (cytoplasm)
   Genes: KLMA_20050

2732. cellobiose glucohydrolase
   H2O + cellobiose => 2 beta-D-glucose  (cytoplasm)
   Genes: KLMA_30011

2733. cellobiose glucohydrolase
   H2O + cellobiose => 2 D-glucose  (cytoplasm)
   Genes: KLMA_30011

2734. sucrose alpha-glucohydrolase
   H2O + sucrose => alpha-D-glucose + beta-D-fructose  (extracellular)
   Genes: KLMA_10518

2735. ATP:D-fructose 6-phosphotransferase
   ATP + beta-D-fructose => H+ + ADP + beta-D-fructose 6-phosphate  (cytoplasm)
   Genes: KLMA_60412

2736. ATP:D-glucosamine 6-phosphotransferase
   H+ + ATP + D-glucosamine => ADP + alpha-D-glucosamine 6-phosphate  (cytoplasm)
   Genes: KLMA_60412

2737. hydrogen-peroxide:hydrogen-peroxide oxidoreductase
   2 hydrogen peroxide => 2 H2O + oxygen  (cytoplasm)
   Genes: KLMA_60401

2738. hydrogen-peroxide:hydrogen-peroxide oxidoreductase
   2 hydrogen peroxide => 2 H2O + oxygen  (cytoplasm)
   Genes: KLMA_50419

2739. isocitrate glyoxylate-lyase (succinate-forming)
   isocitrate => glyoxylate + succinate  (cytoplasm)
   Genes: KLMA_70179

2740. 2-Hydroxybutane-1,2,3-tricarboxylate hydro-lyase
   3 H+ + 2-methylcitrate => H2O + (Z)-but-2-ene-1,2,3-tricarboxylate  (mitochondrion)
   Genes: KLMA_70443

2741. D-myo-Inositol-1,3-bisphosphate 3-phosphohydrolase
   H2O + D-myo-inositol 1,3-bisphosphate => phosphate + 1D-myo-inositol 1-phosphate  (cytoplasm)
   Genes: KLMA_30028

2742. D-myo-Inositol-1,3-bisphosphate 3-phosphohydrolase
   H2O + D-myo-inositol 1,3-bisphosphate => phosphate + 1D-myo-inositol 1-phosphate  (cytoplasm)
   Genes: KLMA_70102

2743. ATP:1D-myo-inositol 1,3,4,5,6-pentakisphosphate 2-phosphotransferase
   H+ + ADP + myo-inositol hexakisphosphate => ATP + myo-inositol 1,3,4,5,6-pentakisphosphate  (cytoplasm)
   Genes: KLMA_70370

2744. methanol:hydrogen-peroxide oxidoreductase
   hydrogen peroxide + methanol => 2 H2O + formaldehyde  (cytoplasm)
   Genes: KLMA_60401

2745. methanol:hydrogen-peroxide oxidoreductase
   hydrogen peroxide + methanol => 2 H2O + formaldehyde  (cytoplasm)
   Genes: KLMA_50419

2746. Butanoyl-CoA:oxygen 2-oxidoreductase
   H+ + butanoyl-CoA + FAD => crotonoyl-CoA + FADH2  (cytoplasm)
   Genes: KLMA_60029

2747. Butanoyl-CoA:oxygen 2-oxidoreductase
   H+ + butanoyl-CoA + FAD => crotonoyl-CoA + FADH2  (cytoplasm)
   Genes: KLMA_20263

2748. (2E)-octadecenoyl-[acp][m]+H+[m]+NADH[m]=>NAD[m]+octadecanoyl-[acp][m]
   H+ + NADH + (2E)-octadecenoyl-[acp] => NAD + octadecanoyl-[acp]  (mitochondrion)
   Genes: KLMA_40526

2749. H2O[m]+octadecanoyl-[acp][m]=>ACP1[m]+stearate[m]
   H2O + octadecanoyl-[acp] => H+ + ACP1 + stearate  (mitochondrion)
   Genes: KLMA_40526

2750. Stearoyl-CoA hydrolase
   H+ + coenzyme A + stearate => H2O + stearoyl-CoA  (mitochondrion)
   Genes: KLMA_60086

2751. steroyl-CoA,hydrogen-donor:oxygen oxidoreductase
   2 H+ + 2 ferrocytochrome b5 + oxygen + stearoyl-CoA => 2 H2O + 2 ferricytochrome b5 + oleoyl-CoA  (mitochondrion)
   Genes: KLMA_10244

2752. Oleoyl-CoA hydrolase
   H2O + oleoyl-CoA => H+ + coenzyme A + oleate  (mitochondrion)
   Genes: KLMA_60086

2753. Oleoyl-CoA hydrolase
   H+ + coenzyme A + oleate => H2O + oleoyl-CoA  (mitochondrion)
   Genes: KLMA_60086

2754. H+[m]+NADH[m]+oleoyl-CoA[m]+oxygen[m]<=>2 H2O[m]+linoleoyl-CoA[m]+NAD[m]
   H+ + NADH + oxygen + oleoyl-CoA <=> 2 H2O + NAD + linoleoyl-CoA  (mitochondrion)

2755. Linoleoyl-CoA hydrolase
   H2O + linoleoyl-CoA => H+ + coenzyme A + linoleate  (mitochondrion)
   Genes: KLMA_60086

2756. dihydroceramide[m]+2 ferrocytochrome b5[m]+2 H+[m]+oxygen[m]<=>2 ferricytochrome b5[m]+2 H2O[m]+N-acylsphingosine[m]
   2 H2O + 2 ferricytochrome b5 + N-acylsphingosine => 2 H+ + 2 ferrocytochrome b5 + oxygen + dihydroceramide  (mitochondrion)
   Genes: KLMA_40111

2757. dihydroceramide[m]+2 ferrocytochrome b5[m]+2 H+[m]+oxygen[m]<=>2 ferricytochrome b5[m]+2 H2O[m]+N-acylsphingosine[m]
   2 H+ + 2 ferrocytochrome b5 + oxygen + dihydroceramide => 2 H2O + 2 ferricytochrome b5 + N-acylsphingosine  (mitochondrion)
   Genes: KLMA_40111

2758. steroyl-CoA,hydrogen-donor:oxygen oxidoreductase
   2 H+ + 2 ferrocytochrome b5 + oxygen + stearoyl-CoA => 2 H2O + 2 ferricytochrome b5 + oleoyl-CoA  (mitochondrion)
   Genes: KLMA_30418

2759. Stearoyl-CoA hydrolase
   H2O + stearoyl-CoA => H+ + coenzyme A + stearate  (mitochondrion)
   Genes: KLMA_60086

2760. H2O[m]+hexadecenoyl-[acp][m]=>ACP1[m]+palmitoleate[m]
   H2O + hexadecenoyl-[acp] => H+ + ACP1 + palmitoleate  (mitochondrion)
   Genes: KLMA_40526

2761. fecosterol[r]=>episterol[r]
   fecosterol[endoplasmic reticulum] => episterol[endoplasmic reticulum]
   Genes: KLMA_60457